A KEGG organism pathway
Organism: Cyanobacterium sp. DS4 (Prokaryotes > Bacteria > Cyanobacteriota > Cyanobacterium)
Derived from the reference map by orthology, which does not show that the pathway is active here.
Only part of this genome's gene assignments is listed here.

Reaction sequence 1 (genes listed for only part of it):
1. IMP => N6-(1,2-Dicarboxyethyl)-AMP. Reaction R01135.
2. N6-(1,2-Dicarboxyethyl)-AMP => AMP. N6-(1,2-Dicarboxyethyl)-AMP <=> Fumarate + AMP (R01083, EC 4.3.2.2). Catalysed by adenylosuccinate lyase: purB (Dongsha4_15810).
3. AMP <=> ADP. Reaction R00127 or R00333.
4. ADP <=> ATP. ATP + NDP <=> ADP + Nucleoside triphosphate (R00331, EC 2.7.4.6). Catalysed by nucleoside-diphosphate kinase: ndk (Dongsha4_16125).

Reaction sequence 2 (genes listed for only part of it):
1. IMP => Xanthosine 5'-phosphate. Reaction R01130.
2. Xanthosine 5'-phosphate => GMP. ATP + Xanthosine 5'-phosphate + Ammonia <=> AMP + Diphosphate + GMP (R01230, EC 6.3.5.2). Catalysed by GMP synthase (glutamine-hydrolysing): guaA (Dongsha4_08070). Alternatively: ATP + Xanthosine 5'-phosphate + L-Glutamine + H2O <=> AMP + Diphosphate + GMP + L-Glutamate (R01231, EC 6.3.5.2). Catalysed by GMP synthase (glutamine-hydrolysing): guaA.
3. GMP <=> GDP. ATP + GMP <=> ADP + GDP (R00332, EC 2.7.4.8). Catalysed by guanylate kinase: gmk (Dongsha4_09675).
4. GDP <=> GTP. ATP + GDP <=> ADP + GTP (R00330, EC 2.7.4.6). Catalysed by nucleoside-diphosphate kinase: ndk.

Reaction sequence 3 (genes listed for only part of it):
1. ADP => dADP. Reaction R02017.
2. dADP <=> dATP. ATP + dADP <=> ADP + dATP (R01137, EC 2.7.4.6). Catalysed by nucleoside-diphosphate kinase: ndk.
3. New starting compound: GDP => dGDP. Reaction R02019.
4. dGDP <=> dGTP. ATP + dGDP <=> ADP + dGTP (R01857, EC 2.7.4.6). Catalysed by nucleoside-diphosphate kinase: ndk.
5. New starting compound: CDP => dCDP. Reaction R02024.
6. dCDP <=> dCTP. ATP + dCDP <=> ADP + dCTP (R02326, EC 2.7.4.6). Catalysed by nucleoside-diphosphate kinase: ndk.
7. New starting compound: UDP <=> dUDP. Reaction R02018.
8. dUDP <=> dUTP. ATP + dUDP <=> ADP + dUTP (R02331, EC 2.7.4.6). Catalysed by nucleoside-diphosphate kinase: ndk.

Reaction sequence 4 (genes listed for only part of it):
1. UDP <=> dUDP. Reaction R02018.
2. dUDP <=> dUTP. Reaction R02331 (ndk), as in step 8 of reaction sequence 3.
3. dUTP => dUMP. Reaction R02100.
4. dUMP => dTMP. 5,10-Methylenetetrahydrofolate + dUMP + NADPH + H+ <=> Tetrahydrofolate + dTMP + NADP+ (R06613, EC 2.1.1.148). Catalysed by thymidylate synthase (FAD): thyX (Dongsha4_00320).
5. dTMP => dTDP. ATP + dTMP <=> ADP + dTDP (R02094, EC 2.7.4.9). Catalysed by dTMP kinase: tmk (Dongsha4_12590).
6. dTDP <=> dTTP. ATP + dTDP <=> ADP + dTTP (R02093, EC 2.7.4.6). Catalysed by nucleoside-diphosphate kinase: ndk.

Reaction sequence 5 (genes listed for only part of it):
1. UMP <=> UDP. ATP + UMP <=> ADP + UDP (R00158, EC 2.7.4.22). Catalysed by uridylate kinase: pyrH (Dongsha4_14005).
2. UDP <=> UTP. ATP + UDP <=> ADP + UTP (R00156, EC 2.7.4.6). Catalysed by nucleoside-diphosphate kinase: ndk.
3. UTP => CTP. Reaction R00571 or R00573.
4. CTP <=> CDP. ATP + CDP <=> ADP + CTP (R00570, EC 2.7.4.6). Catalysed by nucleoside-diphosphate kinase: ndk.

Further reactions:
IMP => Inosine. IMP + H2O <=> Inosine + Orthophosphate (R01126, EC 3.1.3.5). Catalysed by 5'/3'-nucleotidase: surE (Dongsha4_10900), surE (Dongsha4_13130).
AMP => Adenosine. AMP + H2O <=> Adenosine + Orthophosphate (R00183, EC 3.1.3.5). Catalysed by 5'/3'-nucleotidase: surE.
GMP => Guanosine. GMP + H2O <=> Guanosine + Orthophosphate (R01227, EC 3.1.3.5). Catalysed by 5'/3'-nucleotidase: surE.
dGMP => Deoxyguanosine. dGMP + H2O <=> Deoxyguanosine + Orthophosphate (R01968, EC 3.1.3.5). Catalysed by 5'/3'-nucleotidase: surE.
dGMP <=> dGDP. ATP + dGMP <=> ADP + dGDP (R02090, EC 2.7.4.8). Catalysed by guanylate kinase: gmk.
Uracil => UMP. UMP + Diphosphate <=> Uracil + 5-Phospho-alpha-D-ribose 1-diphosphate (R00966, EC 2.4.2.9). Catalysed by uracil phosphoribosyltransferase: upp (Dongsha4_00850); pyrimidine operon attenuation protein / uracil phosphoribosyltransferase: pyrR (Dongsha4_02455).
UMP => Uridine. UMP + H2O <=> Uridine + Orthophosphate (R00963, EC 3.1.3.5). Catalysed by 5'/3'-nucleotidase: surE.
CMP => Cytidine. CMP + H2O <=> Cytidine + Orthophosphate (R00511, EC 3.1.3.5). Catalysed by 5'/3'-nucleotidase: surE.
CMP <=> CDP. ATP + CMP <=> ADP + CDP (R00512, EC 2.7.4.25). Catalysed by pantoate ligase / CMP/dCMP kinase: panC (Dongsha4_10645).
dUMP => dUDP. ATP + dUMP <=> ADP + dUDP (R02098, EC 2.7.4.9). Catalysed by dTMP kinase: tmk.
dUMP => Deoxyuridine. dUMP + H2O <=> Deoxyuridine + Orthophosphate (R02102, EC 3.1.3.5). Catalysed by 5'/3'-nucleotidase: surE.
dCMP => Deoxycytidine. dCMP + H2O <=> Deoxycytidine + Orthophosphate (R01664, EC 3.1.3.5). Catalysed by 5'/3'-nucleotidase: surE.
dCMP <=> dCDP. ATP + dCMP <=> ADP + dCDP (R01665, EC 2.7.4.25). Catalysed by pantoate ligase / CMP/dCMP kinase: panC.
dTMP => Thymidine. dTMP + H2O <=> Thymidine + Orthophosphate (R01569, EC 3.1.3.5). Catalysed by 5'/3'-nucleotidase: surE.
Xanthosine 5'-phosphate => Xanthosine. Xanthosine 5'-phosphate + H2O <=> Xanthosine + Orthophosphate (R02719, EC 3.1.3.5). Catalysed by 5'/3'-nucleotidase: surE.
XTP => Xanthosine 5'-phosphate. XTP + H2O <=> Xanthosine 5'-phosphate + Diphosphate (R02720, EC 3.6.1.66). Catalysed by XTP/dITP diphosphohydrolase: rdgB (Dongsha4_04595).
dIDP <=> dITP. ATP + dIDP <=> ADP + dITP (R03530, EC 2.7.4.6). Catalysed by nucleoside-diphosphate kinase: ndk.
dITP => 2'-Deoxyinosine 5'-phosphate. dITP + H2O <=> 2'-Deoxyinosine 5'-phosphate + Diphosphate (R03531, EC 3.6.1.66). Catalysed by XTP/dITP diphosphohydrolase: rdgB.
2'-Deoxyinosine 5'-phosphate => Deoxyinosine. 2'-Deoxyinosine 5'-phosphate + H2O <=> Deoxyinosine + Orthophosphate (R12958, EC 3.1.3.5). Catalysed by 5'/3'-nucleotidase: surE.
IDP <=> ITP. ATP + IDP <=> ADP + ITP (R00722, EC 2.7.4.6). Catalysed by nucleoside-diphosphate kinase: ndk.
dAMP => Deoxyadenosine. dAMP + H2O <=> Deoxyadenosine + Orthophosphate (R02088, EC 3.1.3.5). Catalysed by 5'/3'-nucleotidase: surE.

Name of this pathway: Nucleotide metabolism - Cyanobacterium sp. DS4
KEGG pathway cyd01232
Class: Pathway map

Modules complete in this genome:
Adenine ribonucleotide biosynthesis, IMP => ADP,ATP (M00049)
